Lactobacillus crispatus strain UMNLC18 (Tjmoutinho/Lactobacillus): Atrazine degradation
Organism: Lactobacillus crispatus
4 reactions and 3 genes.
The model file names no subsystems; reactions are grouped by the subsystem or pathway that their identifiers have in BiGG, VMH, KEGG or MetaCyc, so a group may be only a fragment of its pathway.

1. rxn04779, EC 3.5.4.-
   H2O + H+ + Cyromazine <-> NH3 + N-Cyclopropylammeline  (cytosol)
   Genes: 47770__SBML_DOTRSBML_DOT__peg_._233

2. rxn04780, EC 3.5.4.-
   H2O + H+ + N-Cyclopropylammeline <-> NH3 + N-Cyclopropylammelide  (cytosol)
   Genes: 47770__SBML_DOTRSBML_DOT__peg_._233

3. rxn04781, EC 3.5.4.-
   H2O + H+ + N-Cyclopropylammelide <-> Cyanuric acid + Cyclopropylamine  (cytosol)
   Genes: 47770__SBML_DOTRSBML_DOT__peg_._233

4. biuret amidohydrolase, EC 3.5.1.84
   H2O + Biuret <-> NH3 + Allophanate  (cytosol)
   Genes: 47770__SBML_DOTRSBML_DOT__peg_._412 or 47770__SBML_DOTRSBML_DOT__peg_._714